L-asparagine biosynthesis III (tRNA-dependent) in an organism or community that the file does not name
Subsystem of filtered-Reactions.tbl (DriesClose/Validation-PaRMMoSaHN), a genome-scale metabolic model of an organism or community that the file does not name. It holds 5 reactions and 7 genes.

reaction | equation | compartment | EC | gene rule | PMID
L-Glutamine amidohydrolase | H2O + L-Glutamine => L-Glutamate + NH3 | cytosol | 3.5.1.38, 3.5.1.2 | KDHFCO_05095 and KDHFCO_06765 | -
D-Glutamine amidohydrolase | H2O + D-Glutamine => NH3 + D-Glutamate | cytosol | 3.5.1.38, 3.5.1.2 | KDHFCO_05095 and KDHFCO_06765 | -
L-Aspartate:tRNA(Asp) ligase (AMP-forming) | ATP + L-Aspartate + tRNA(Asp) <=> PPi + H+ + AMP + L-Aspartyl-tRNA(Asp) | cytosol | 6.1.1.23 | KDHFCO_10445 or KDHFCO_11520 | -
L-Aspartate:tRNAAsn ligase (AMP-forming) | ATP + L-Aspartate + tRNA(Asn) => PPi + H+ + AMP + Asp-tRNA(Asn) | cytosol | 6.1.1.23 | KDHFCO_10445 or KDHFCO_11520 | -
asparaginyl-tRNA synthase (glutamine-hydrolysing) | 2 H2O + ATP + L-Glutamine + Asp-tRNA(Asn) => Phosphate + 2 H+ + ADP + L-Glutamate + L-Asparagine + tRNA(Asn) | cytosol | 6.3.5.6 | (KDHFCO_00935 or KDHFCO_00945) and KDHFCO_00940 | -